One subsystem of KBase model GCF_000747315.1, a genome-scale metabolic model of Corynebacterium ureicelerivorans: 56 reactions and 40 genes.
The model file names no subsystems; reactions are grouped by the subsystem or pathway that their identifiers have in BiGG, VMH, KEGG or MetaCyc, so a group may be only a fragment of its pathway.

reaction | equation | compartment | EC | gene rule | PMID
L-methionine R-oxide transport via ABC system | H2O [cytosol] + ATP [cytosol] + L-methionine R-oxide [extracellular space] → ADP [cytosol] + Phosphate [cytosol] + H+ [cytosol] + L-methionine R-oxide [cytosol] | several | - | CUREI_RS01985 and CUREI_RS01970 and CUREI_RS01980 | -
Lead (Pb+2) ABC transporter | H2O [cytosol] + ATP [cytosol] + Pb [cytosol] → ADP [cytosol] + Phosphate [cytosol] + H+ [cytosol] + Pb [extracellular space] | several | - | CUREI_RS10425 and CUREI_RS02105 and CUREI_RS10365 and CUREI_RS10690 | -
oligopeptide-transporting ATPase | H2O [cytosol] + ATP [cytosol] + L-alanylglycine [extracellular space] → ADP [cytosol] + Phosphate [cytosol] + H+ [cytosol] + L-alanylglycine [cytosol] | several | 3.6.3.23, 3.A.1.5.- | CUREI_RS01920 or CUREI_RS08490 or CUREI_RS06560 | -
Dipeptide transport via ABC system (ala-thr) | H2O [cytosol] + ATP [cytosol] + ala-L-Thr-L [extracellular space] → ADP [cytosol] + Phosphate [cytosol] + H+ [cytosol] + ala-L-Thr-L [cytosol] | several | 3.A.1.5.- | CUREI_RS01920 or CUREI_RS08490 or CUREI_RS06560 | -
phosphate ABC transporter permease protein | PPi [cytosol] + H+ [cytosol] → PPi [extracellular space] + H+ [extracellular space] | several | - | CUREI_RS10925 | -
Dipeptide transport via ABC system (ala-glu) | H2O [cytosol] + ATP [cytosol] + ala-L-glu-L [extracellular space] → ADP [cytosol] + Phosphate [cytosol] + H+ [cytosol] + ala-L-glu-L [cytosol] | several | 3.A.1.5.- | CUREI_RS01920 or CUREI_RS08490 or CUREI_RS06560 | -
salicin transport via PEP:Pyr PTS | Phosphoenolpyruvate [cytosol] + Salicin [extracellular space] ⇌ Pyruvate [cytosol] + Salicin-6P [cytosol] | several | - | CUREI_RS09535 and CUREI_RS09530 | -
Branched chain amino acid:H+ symporter (Leucine) | H+ [extracellular space] + L-Leucine [extracellular space] ⇌ H+ [cytosol] + L-Leucine [cytosol] | several | - | CUREI_RS08480 | -
oligopeptide-transporting ATPase | H2O [cytosol] + ATP [cytosol] + Cys-Gly [extracellular space] → ADP [cytosol] + Phosphate [cytosol] + H+ [cytosol] + Cys-Gly [cytosol] | several | 3.6.3.23, 3.A.1.5.- | CUREI_RS01920 or CUREI_RS08490 or CUREI_RS06560 | -
oligopeptide-transporting ATPase | H2O [cytosol] + ATP [cytosol] + Gly-Met [extracellular space] → ADP [cytosol] + Phosphate [cytosol] + H+ [cytosol] + Gly-Met [cytosol] | several | 3.6.3.23, 3.A.1.5.- | CUREI_RS01920 or CUREI_RS08490 or CUREI_RS06560 | -
cytochrome oxidase bo3 (ubiquinol-8: 2.5 protons) | 0.5 O2 [cytosol] + 2.5 H+ [cytosol] + Ubiquinol-8 [cytosol] → H2O [cytosol] + 2.5 H+ [extracellular space] + Ubiquinone-8 [cytosol] | several | - | CUREI_RS00895 or (CUREI_RS07855 and CUREI_RS07850) | -
oligopeptide-transporting ATPase | H2O [cytosol] + ATP [cytosol] + ala-L-asp-L [extracellular space] → ADP [cytosol] + Phosphate [cytosol] + H+ [cytosol] + ala-L-asp-L [cytosol] | several | 3.6.3.23, 3.A.1.5.- | CUREI_RS01920 or CUREI_RS08490 or CUREI_RS06560 | -
Branched chain amino acid:H+ symporter (Isoleucine) | H+ [extracellular space] + L-Isoleucine [extracellular space] ⇌ H+ [cytosol] + L-Isoleucine [cytosol] | several | - | CUREI_RS08480 | -
Gly-Phe ABC transporters | H2O [cytosol] + ATP [cytosol] + Gly-Phe [extracellular space] → ADP [cytosol] + Phosphate [cytosol] + H+ [cytosol] + Gly-Phe [cytosol] | several | 3.A.1.5.- | CUREI_RS01920 or CUREI_RS08490 or CUREI_RS06560 | -
SERt2 | L-Serine [extracellular space] + H+ [extracellular space] ⇌ L-Serine [cytosol] + H+ [cytosol] | several | 2.A.42.-.- | CUREI_RS10930 | -
Gly-Cys ABC transporters | H2O [cytosol] + ATP [cytosol] + Gly-Cys [extracellular space] → ADP [cytosol] + Phosphate [cytosol] + H+ [cytosol] + Gly-Cys [cytosol] | several | 3.A.1.5.- | CUREI_RS01920 or CUREI_RS08490 or CUREI_RS06560 | -
oligopeptide-transporting ATPase | H2O [cytosol] + ATP [cytosol] + Gly-Gln [extracellular space] → ADP [cytosol] + Phosphate [cytosol] + H+ [cytosol] + Gly-Gln [cytosol] | several | 3.6.3.23, 3.A.1.5.- | CUREI_RS01920 or CUREI_RS08490 or CUREI_RS06560 | -
iron (III) dicitrate transport via ABC system | H2O [cytosol] + ATP [cytosol] + 2 Citrate [extracellular space] + fe3 [extracellular space] → ADP [cytosol] + Phosphate [cytosol] + H+ [cytosol] + 2 Citrate [cytosol] + fe3 [cytosol] | several | - | CUREI_RS04415 | -
ATP phosphohydrolase (vitamin B12-importing) | H2O [cytosol] + ATP [cytosol] + Vitamin B12r [extracellular space] → ADP [cytosol] + Phosphate [cytosol] + H+ [cytosol] + Vitamin B12r [cytosol] | several | 3.6.3.33 | CUREI_RS02605 and CUREI_RS04420 | -
Inorganic phosphate transporter | Phosphate [cytosol] + H+ [cytosol] → Phosphate [extracellular space] + H+ [extracellular space] | several | 2.A.20.-.- | CUREI_RS10925 | -
Alanine-Sodium symporter | L-Alanine [extracellular space] + Na+ [extracellular space] ⇌ L-Alanine [cytosol] + Na+ [cytosol] | several | - | CUREI_RS10430 | -
ZN2t4 | Zn2+ [cytosol] + H+ [extracellular space] + K+ [extracellular space] ⇌ Zn2+ [extracellular space] + H+ [cytosol] + K+ [cytosol] | several | - | CUREI_RS05205 | -
Gly-Try ABC transporters | H2O [cytosol] + ATP [cytosol] + Gly-Tyr [extracellular space] → ADP [cytosol] + Phosphate [cytosol] + H+ [cytosol] + Gly-Tyr [cytosol] | several | 3.A.1.5.- | CUREI_RS01920 or CUREI_RS08490 or CUREI_RS06560 | -
cobalt transport in/out via permease (no H+) | Co2+ [cytosol] ⇌ Co2+ [extracellular space] | several | - | CUREI_RS05840 | -
L-methionine S-oxide transport via ABC system | H2O [cytosol] + ATP [cytosol] + L-Methionine S-oxide [extracellular space] → ADP [cytosol] + Phosphate [cytosol] + H+ [cytosol] + L-Methionine S-oxide [cytosol] | several | - | CUREI_RS01970 and CUREI_RS01980 and CUREI_RS01985 | -
oligopeptide-transporting ATPase | H2O [cytosol] + ATP [cytosol] + Ala-Leu [extracellular space] → ADP [cytosol] + Phosphate [cytosol] + H+ [cytosol] + Ala-Leu [cytosol] | several | 3.6.3.23, 3.A.1.5.- | CUREI_RS01920 or CUREI_RS08490 or CUREI_RS06560 | -
cadminum transport out via antiport | H+ [extracellular space] + K+ [extracellular space] + Cd2+ [cytosol] ⇌ H+ [cytosol] + K+ [cytosol] + Cd2+ [extracellular space] | several | - | CUREI_RS05205 | -
oligopeptide-transporting ATPase | H2O [cytosol] + ATP [cytosol] + gly-asp-L [extracellular space] → ADP [cytosol] + Phosphate [cytosol] + H+ [cytosol] + gly-asp-L [cytosol] | several | 3.6.3.23 | CUREI_RS01920 or CUREI_RS08490 or CUREI_RS06560 | -
Fe(III)dicitrate-ABC transport | H2O [cytosol] + ATP [cytosol] + Fe(III)dicitrate [extracellular space] → ADP [cytosol] + Phosphate [cytosol] + H+ [cytosol] + Fe(III)dicitrate [cytosol] | several | 3.6.3.34, 7.2.2.r | CUREI_RS04415 | -
Hypoxanthine ion-coupled transport | H+ [extracellular space] + HYXN [extracellular space] ⇌ H+ [cytosol] + HYXN [cytosol] | several | - | CUREI_RS03300 | -
Dipeptide transport via ABC system (gly-pro-L) | H2O [cytosol] + ATP [cytosol] + gly-pro-L [extracellular space] → ADP [cytosol] + Phosphate [cytosol] + H+ [cytosol] + gly-pro-L [cytosol] | several | 3.A.1.5.- | CUREI_RS01920 or CUREI_RS08490 or CUREI_RS06560 | -
sulfate transport in via proton symport | Sulfate [extracellular space] + H+ [extracellular space] ⇌ Sulfate [cytosol] + H+ [cytosol] | several | 2.A.53.-.- | CUREI_RS10265 | -
cytochrome-c oxidase (H+/e- = 2) | 0.5 O2 [cytosol] + 6 H+ [cytosol] + 2 Cytochrome c2+ [cytosol] ⇌ H2O [cytosol] + 4 H+ [extracellular space] + 2 Cytochrome c3+ [cytosol] | several | 1.9.3.1 | CUREI_RS08995 and CUREI_RS07865 and CUREI_RS07880 | -
Gly-Leu ABC transporters | H2O [cytosol] + ATP [cytosol] + Gly-Leu [extracellular space] → ADP [cytosol] + Phosphate [cytosol] + H+ [cytosol] + Gly-Leu [cytosol] | several | 3.A.1.5.- | CUREI_RS01920 or CUREI_RS08490 or CUREI_RS06560 | -
Biotin ABC transporter | H2O [cytosol] + ATP [cytosol] + BIOT [extracellular space] → ADP [cytosol] + Phosphate [cytosol] + H+ [cytosol] + BIOT [cytosol] | several | - | CUREI_RS07000 | -
ABC-type manganese permease complex | H2O [cytosol] + ATP [cytosol] + Mn2+ [extracellular space] → ADP [cytosol] + Phosphate [cytosol] + Mn2+ [cytosol] + H+ [cytosol] | several | 3.6.3.35, 3.A.1.15.-, 7.2.2.c | CUREI_RS01360 and CUREI_RS01355 and CUREI_RS01365 | -
O2 transport via diffusion | O2 [extracellular space] ⇌ O2 [cytosol] | several | - | - | -
Vitamin ABC transport | H2O [cytosol] + ATP [cytosol] + Vitamin B12 [extracellular space] → ADP [cytosol] + Phosphate [cytosol] + H+ [cytosol] + Vitamin B12 [cytosol] | several | - | CUREI_RS02605 and CUREI_RS04420 | -
choline transport via proton symport | H+ [extracellular space] + Choline [extracellular space] ⇌ H+ [cytosol] + Choline [cytosol] | several | - | CUREI_RS03705 and CUREI_RS02645 | -
Dipeptide transport via ABC system (gly-glu) | H2O [cytosol] + ATP [cytosol] + gly-glu-L [extracellular space] → ADP [cytosol] + Phosphate [cytosol] + H+ [cytosol] + gly-glu-L [cytosol] | several | - | CUREI_RS01920 or CUREI_RS08490 or CUREI_RS06560 | -
L-valine transport in via proton symport | H+ [extracellular space] + L-Valine [extracellular space] ⇌ H+ [cytosol] + L-Valine [cytosol] | several | - | CUREI_RS08480 | -
oligopeptide-transporting ATPase | H2O [cytosol] + ATP [cytosol] + Ala-Gln [extracellular space] → ADP [cytosol] + Phosphate [cytosol] + H+ [cytosol] + Ala-Gln [cytosol] | several | 3.6.3.23, 3.A.1.5.- | CUREI_RS01920 or CUREI_RS08490 or CUREI_RS06560 | -
Uracil permease | H+ [extracellular space] + Uracil [extracellular space] ⇌ H+ [cytosol] + Uracil [cytosol] | several | 2.A.40.-.- | CUREI_RS06915 | -
Dipeptide transport via ABC system (met-ala) | H2O [cytosol] + ATP [cytosol] + met-L-ala-L [extracellular space] → ADP [cytosol] + Phosphate [cytosol] + H+ [cytosol] + met-L-ala-L [cytosol] | several | 3.A.1.5.- | CUREI_RS01920 or CUREI_RS08490 or CUREI_RS06560 | -
Dipeptide transport via ABC system (gly-asn) | H2O [cytosol] + ATP [cytosol] + gly-asn-L [extracellular space] → ADP [cytosol] + Phosphate [cytosol] + H+ [cytosol] + gly-asn-L [cytosol] | several | 3.A.1.5.- | CUREI_RS01920 or CUREI_RS08490 or CUREI_RS06560 | -
oligopeptide-transporting ATPase | H2O [cytosol] + ATP [cytosol] + Ala-His [extracellular space] → ADP [cytosol] + Phosphate [cytosol] + H+ [cytosol] + Ala-His [cytosol] | several | 3.6.3.23, 3.A.1.5.- | CUREI_RS01920 or CUREI_RS08490 or CUREI_RS06560 | -
PHEt6 | L-Phenylalanine [extracellular space] + H+ [extracellular space] ⇌ L-Phenylalanine [cytosol] + H+ [cytosol] | several | 2.A.3.1.- | CUREI_RS04565 | -
CO2 transporter via diffusion | CO2 [extracellular space] ⇌ CO2 [cytosol] | several | - | - | -
Ammonia transport via diffusion | NH3 [extracellular space] → NH3 [cytosol] | several | - | - | -
chlorideion transport out via diffusion | Cl- [extracellular space] → Cl- [cytosol] | several | - | - | -
Copper transport via ABC system | H2O [cytosol] + ATP [cytosol] + Cu2+ [extracellular space] → ADP [cytosol] + Phosphate [cytosol] + Cu2+ [cytosol] + H+ [cytosol] | several | - | CUREI_RS01070 and CUREI_RS02105 and CUREI_RS10365 and CUREI_RS10425 and CUREI_RS10690 | -
Copper-transporting ATPase | H2O [cytosol] + ATP [cytosol] + Cu2+ [cytosol] → ADP [cytosol] + Phosphate [cytosol] + Cu2+ [extracellular space] + H+ [cytosol] | several | 3.6.3.-, 3.6.3.4, 3.A.3.-.- | CUREI_RS01070 and CUREI_RS02105 and CUREI_RS10365 and CUREI_RS10425 and CUREI_RS10690 | -
Mg2+-importing ATPase | H2O [cytosol] + ATP [cytosol] + Mg [extracellular space] → ADP [cytosol] + Phosphate [cytosol] + H+ [cytosol] + Mg [cytosol] | several | 3.6.3.2, 7.2.2.m | - | -
magnesium transport in/out via permease (no H+) | Mg [cytosol] ⇌ Mg [extracellular space] | several | 1.A.35.-.- | CUREI_RS05840 | -
EX_pro_L_e | L-Proline [cytosol] ⇌ L-Proline [extracellular space] | several | - | CUREI_RS02745 and CUREI_RS03930 | -
L-proline transport in via proton symport | H+ [extracellular space] + L-Proline [extracellular space] ⇌ H+ [cytosol] + L-Proline [cytosol] | several | - | CUREI_RS02745 and CUREI_RS03930 | -

Subsystem: Transport